One subsystem of Lactobacillus gasseri ATCC 33323 (Tjmoutinho/Lactobacillus), a genome-scale metabolic model of Lactobacillus gasseri ATCC 33323 = JCM 1131: 6 reactions and 5 genes.
The model file names no subsystems; reactions are grouped by the subsystem or pathway that their identifiers have in BiGG, VMH, KEGG or MetaCyc, so a group may be only a fragment of its pathway.

- ATP + Thiamin <=> AMP + TPP + H+ in the cytosol. ATP:thiamine diphosphotransferase (EC 2.7.6.2), encoded by 324831_._13_._peg_._749.
- ATP + H+ + Thiamine phosphate <=> ADP + TPP in the cytosol. ATP:thiamin-phosphate phosphotransferase (EC 2.7.4.16), encoded by 324831_._13_._peg_._1023.
- H2O + Thiamin => H+ + Toxopyrimidine + 4-Methyl-5--2-hydroxyethyl-thiazole in the cytosol. Thiamin hydrolase (EC 3.5.99.2), encoded by 324831_._13_._peg_._1776.
- ATP + Toxopyrimidine <=> ADP + H+ + 4-Amino-5-phosphomethyl-2-methylpyrimidine in the cytosol. ATP:4-amino-5-hydroxymethyl-2-methylpyrimidine 5-phosphotransferase (EC 2.7.1.49), encoded by 324831_._13_._peg_._1709.
- ATP + H+ + 4-Amino-5-phosphomethyl-2-methylpyrimidine <=> ADP + 4-Amino-2-methyl-5-diphosphomethylpyrimidine in the cytosol. ATP:4-amino-2-methyl-5-phosphomethylpyrimidine phosphotransferase (EC 2.7.4.7), encoded by 324831_._13_._peg_._1709.
- Pyruvate + H+ + Glyceraldehyde3-phosphate => CO2 + 1-deoxy-D-xylulose5-phosphate in the cytosol. 1-Deoxy-D-xylulose-5-phosphate pyruvate-lyase (carboxylating) (EC 2.2.1.7), encoded by 324831_._13_._peg_._344.

Subsystem: Thiamine metabolism